Organism: Campylobacter jejuni subsp. jejuni ICDCCJ07004
Category: Metabolic
Propagated by homology from PW000815

## Description
The biosynthesis of L-tryptophan begins with L-glutamine interacting with a chorismate through a anthranilate synthase which results in a L-glutamic acid, a pyruvic acid, a hydrogen ion and a 2-aminobenzoic acid. The aminobenzoic acid interacts with a phosphoribosyl pyrophosphate through an anthranilate synthase component II resulting in a pyrophosphate and a N-(5-phosphoribosyl)-anthranilate. The latter compound is then metabolized by an indole-3-glycerol phosphate synthase / phosphoribosylanthranilate isomerase resulting in a 1-(o-carboxyphenylamino)-1-deoxyribulose 5'-phosphate. This compound then interacts with a hydrogen ion through a indole-3-glycerol phosphate synthase / phosphoribosylanthranilate isomerase resulting in the release of carbon dioxide, a water molecule and a (1S,2R)-1-C-(indol-3-yl)glycerol 3-phosphate. The latter compound then interacts with a D-glyceraldehyde 3-phosphate and an Indole. The indole interacts with an L-serine through a tryptophan synthase, β subunit dimer resulting in a water molecule and an L-tryptophan. The metabolism of L-tryptophan starts with L-tryptophan being dehydrogenated by a tryptophanase / L-cysteine desulfhydrase resulting in the release of a hydrogen ion, an Indole and a 2-aminoacrylic acid. The latter compound is isomerized into a 2-iminopropanoate. This compound then interacts with a water molecule and a hydrogen ion spontaneously resulting in the release of an Ammonium and a pyruvic acid. The pyruvic acid then interacts with a coenzyme A through a NAD driven pyruvate dehydrogenase complex resulting in the release of a NADH, a carbon dioxide and an Acetyl-CoA

Pathway: Tryptophan Metabolism (PW410158)